A KEGG organism pathway
Organism: Lactococcus lactis subsp. cremoris UC509.9 (Prokaryotes > Bacteria > Bacilli > Lactococcus)
Genes are placed on KEGG's reference pathway by orthology. The organism may not use every step.

## Reaction sequence 1
1. Chorismate <=> Isochorismate (R01717, EC 5.4.4.2). Catalysed by menaquinone-specific isochorismate synthase: menF (uc509_0738).
2. Isochorismate => 2-Succinyl-5-enolpyruvyl-6-hydroxy-3-cyclohexene-1-carboxylate. Isochorismate + 2-Oxoglutarate <=> 2-Succinyl-5-enolpyruvyl-6-hydroxy-3-cyclohexene-1-carboxylate + CO2 (R08165, EC 2.2.1.9). Catalysed by 2-succinyl-5-enolpyruvyl-6-hydroxy-3-cyclohexene-1-carboxylate synthase: menD (uc509_0737).
3. 2-Succinyl-5-enolpyruvyl-6-hydroxy-3-cyclohexene-1-carboxylate => (1R,6R)-6-Hydroxy-2-succinylcyclohexa-2,4-diene-1-carboxylate. 2-Succinyl-5-enolpyruvyl-6-hydroxy-3-cyclohexene-1-carboxylate <=> (1R,6R)-6-Hydroxy-2-succinylcyclohexa-2,4-diene-1-carboxylate + Pyruvate (R08166, EC 4.2.99.20). Catalysed by 2-succinyl-6-hydroxy-2,4-cyclohexadiene-1-carboxylate synthase: menX (uc509_0736).
4. (1R,6R)-6-Hydroxy-2-succinylcyclohexa-2,4-diene-1-carboxylate => 2-Succinylbenzoate. 2-Succinylbenzoate + H2O <=> (1R,6R)-6-Hydroxy-2-succinylcyclohexa-2,4-diene-1-carboxylate (R04031, EC 4.2.1.113). Catalysed by o-succinylbenzoate synthase: menC (uc509_0732).
5. 2-Succinylbenzoate => 2-Succinylbenzoyl-CoA. ATP + 2-Succinylbenzoate + CoA <=> AMP + Diphosphate + 2-Succinylbenzoyl-CoA (R04030, EC 6.2.1.26). Catalysed by o-succinylbenzoate---CoA ligase: menE (uc509_0733).
6. 2-Succinylbenzoyl-CoA <=> 1,4-Dihydroxy-2-naphthoyl-CoA. 2-Succinylbenzoyl-CoA <=> 1,4-Dihydroxy-2-naphthoyl-CoA + H2O (R07263, EC 4.1.3.36). Catalysed by naphthoate synthase: menB (uc509_0735).
7. 1,4-Dihydroxy-2-naphthoyl-CoA => 1,4-Dihydroxy-2-naphthoate. 1,4-Dihydroxy-2-naphthoyl-CoA + H2O <=> 1,4-Dihydroxy-2-naphthoate + CoA (R07262, EC 3.1.2.28). Catalysed by 1,4-dihydroxy-2-naphthoyl-CoA hydrolase: uc509_0730.
8. 1,4-Dihydroxy-2-naphthoate + all-trans-Polyprenyl diphosphate => Demethylmenaquinol. all-trans-Polyprenyl diphosphate + 1,4-Dihydroxy-2-naphthoate <=> Demethylmenaquinol + Diphosphate + CO2 (R10757, EC 2.5.1.74). Catalysed by 1,4-dihydroxy-2-naphthoate polyprenyltransferase: menA (uc509_0179).
9. Demethylmenaquinol => Menaquinol. Demethylmenaquinol + S-Adenosyl-L-methionine <=> Menaquinol + S-Adenosyl-L-homocysteine (R09736, EC 2.1.1.163). Catalysed by demethylmenaquinone methyltransferase / 2-methoxy-6-polyprenyl-1,4-benzoquinol methylase: ubiE (uc509_1621).

## Further reactions
  2-Methoxy-6-all-trans-polyprenyl-1,4-benzoquinol => 5-Methoxy-2-methyl-3-(all-trans-polyprenyl)benzene-1,4-diol. S-Adenosyl-L-methionine + 2-Methoxy-6-all-trans-polyprenyl-1,4-benzoquinol <=> S-Adenosyl-L-homocysteine + 5-Methoxy-2-methyl-3-(all-trans-polyprenyl)benzene-1,4-diol (R09737, EC 2.1.1.201). Catalysed by demethylmenaquinone methyltransferase / 2-methoxy-6-polyprenyl-1,4-benzoquinol methylase: ubiE.
  Phylloquinone => Phylloquinol. Phylloquinone + NADH + H+ <=> Phylloquinol + NAD+ (R03816, EC 1.6.5.2). Catalysed by NAD(P)H dehydrogenase (quinone): uc509_2149.
  Menaquinone => Menaquinol. Menaquinone + H+ + NADH <=> Menaquinol + NAD+ (R02964, EC 1.6.5.2). Catalysed by NAD(P)H dehydrogenase (quinone): uc509_2149.
  2-Polyprenyl-6-methoxy-1,4-benzoquinone + S-Adenosyl-L-methionine <=> 2-Polyprenyl-3-methyl-6-methoxy-1,4-benzoquinone + S-Adenosyl-L-homocysteine (R08774). Catalysed by demethylmenaquinone methyltransferase / 2-methoxy-6-polyprenyl-1,4-benzoquinol methylase: ubiE.

This pathway is Ubiquinone and other terpenoid-quinone biosynthesis - Lactococcus lactis subsp. cremoris UC509.9.
KEGG pathway lli00130
Class: Metabolism > Metabolism of cofactors and vitamins

Ubiquinone (UQ), also called coenzyme Q, and plastoquinone (PQ) are electron carriers in oxidative phosphorylation and photosynthesis, respectively. The quinoid nucleus of ubiquinone is derived from the shikimate pathway; 4-hydroxybenzoate is directly formed from chorismate in bacteria, while it can be formed from either chorismate or tyrosine in yeast. The following biosynthesis of terpenoid moiety involves reactions of prenylation, decarboxylation, and three hydroxylations alternating with three methylations. The order of these reactions are somewhat different between bacteria and yeast. Phylloquinone (vitamin K1), menaquinone (vitamin K2), and tocopherol (vitamin E) are fat-soluble vitamins. Phylloquinone is a compound present in all photosynthetic plants serving as a cofactor for photosystem I-mediated electron transport. Menaquinone is an obligatory component of the electron-transfer pathway in bacteria.

## Modules complete in this genome
  Menaquinone biosynthesis, chorismate (+ polyprenyl-PP) => menaquinol (M00116)
